KBase model GCF_000006725.1: Transport
Organism: Xylella fastidiosa 9a5c
23 reactions and 15 genes.
The model file names no subsystems; reactions are grouped by the subsystem or pathway that their identifiers have in BiGG, VMH, KEGG or MetaCyc, so a group may be only a fragment of its pathway.

1. Transport of dicarboxylates, extracellular, EC 2.A.56.-.-
   H+ [extracellular space] + Fumarate [extracellular space] ⇌ H+ [cytosol] + Fumarate [cytosol]
   Genes: XF_RS04180

2. Transport of succinate, extracellular, EC 2.A.56.-.-
   Succinate [extracellular space] + H+ [extracellular space] ⇌ Succinate [cytosol] + H+ [cytosol]
   Genes: XF_RS04180

3. L-methionine R-oxide transport via ABC system
   H2O [cytosol] + ATP [cytosol] + L-methionine R-oxide [extracellular space] → ADP [cytosol] + Phosphate [cytosol] + H+ [cytosol] + L-methionine R-oxide [cytosol]
   Genes: XF_RS03680 and XF_RS03675

4. salicin transport via PEP:Pyr PTS
   Phosphoenolpyruvate [cytosol] + Salicin [extracellular space] ⇌ Pyruvate [cytosol] + Salicin-6P [cytosol]
   Genes: XF_RS05895

5. Ammonia transport via diffusion
   NH3 [extracellular space] ⇌ NH3 [cytosol]
   Genes: XF_RS07985

6. cytochrome oxidase bo3 (ubiquinol-8: 2.5 protons)
   0.5 O2 [cytosol] + 2.5 H+ [cytosol] + Ubiquinol-8 [cytosol] → H2O [cytosol] + 2.5 H+ [extracellular space] + Ubiquinone-8 [cytosol]
   Genes: XF_RS05855 or XF_RS05845 or XF_RS05840 or XF_RS05850 or XF_RS04550 or (XF_RS03885 and XF_RS03890)

7. Hexadecanoate transport via proton symport
   H+ [extracellular space] + Palmitate [extracellular space] ⇌ H+ [cytosol] + Palmitate [cytosol]
   Genes: XF_RS04470

8. ZN2t4
   Zn2+ [cytosol] + H+ [extracellular space] + K+ [extracellular space] ⇌ Zn2+ [extracellular space] + H+ [cytosol] + K+ [cytosol]
   Genes: XF_RS03650

9. Tetradecanoate transport via proton symport
   H+ [extracellular space] + Myristic acid [extracellular space] ⇌ H+ [cytosol] + Myristic acid [cytosol]
   Genes: XF_RS04470

10. cobalt transport in/out via permease (no H+)
   Co2+ [cytosol] ⇌ Co2+ [extracellular space]
   Genes: XF_RS03845

11. L-methionine S-oxide transport via ABC system
   H2O [cytosol] + ATP [cytosol] + L-Methionine S-oxide [extracellular space] → ADP [cytosol] + Phosphate [cytosol] + H+ [cytosol] + L-Methionine S-oxide [cytosol]
   Genes: XF_RS03680 and XF_RS03675

12. cadminum transport out via antiport
   H+ [extracellular space] + K+ [extracellular space] + Cd2+ [cytosol] ⇌ H+ [cytosol] + K+ [cytosol] + Cd2+ [extracellular space]
   Genes: XF_RS03650

13. O2 transport via diffusion
   O2 [extracellular space] ⇌ O2 [cytosol]

14. Octadecanoate transport via proton symport
   H+ [extracellular space] + ocdca [extracellular space] ⇌ H+ [cytosol] + ocdca [cytosol]
   Genes: XF_RS04470

15. Maltose permease MAL31, EC 2.A.56.-.-
   H+ [extracellular space] + L-Malate [extracellular space] ⇌ H+ [cytosol] + L-Malate [cytosol]
   Genes: XF_RS04180

16. CO2 transporter via diffusion
   CO2 [extracellular space] ⇌ CO2 [cytosol]

17. ammonium transport out via K+ antiport
   NH3 [cytosol] + K+ [extracellular space] → NH3 [extracellular space] + K+ [cytosol]

18. Copper transport via ABC system
   H2O [cytosol] + ATP [cytosol] + Cu2+ [extracellular space] → ADP [cytosol] + Phosphate [cytosol] + Cu2+ [cytosol] + H+ [cytosol]

19. chlorideion transport out via diffusion
   Cl- [extracellular space] → Cl- [cytosol]

20. transport of 4-hydroxybenzyl alcohol [extraorganism-cytosol](passive)
   4-Hydroxy-benzylalcohol [cytosol] → 4-Hydroxy-benzylalcohol [extracellular space]

21. Glycoaldehydye reversible transport
   Glycolaldehyde [cytosol] → Glycolaldehyde [extracellular space]

22. Mg2+-importing ATPase, EC 3.6.3.2, 7.2.2.m
   H2O [cytosol] + ATP [cytosol] + Mg [extracellular space] → ADP [cytosol] + Phosphate [cytosol] + H+ [cytosol] + Mg [cytosol]

23. magnesium transport in/out via permease (no H+), EC 1.A.35.-.-
   Mg [cytosol] ⇌ Mg [extracellular space]
   Genes: XF_RS03845